A KEGG organism pathway
Organism: Brevundimonas staleyi (Prokaryotes > Bacteria > Alphaproteobacteria > Brevundimonas) (part 1 of 2)
Derived from the reference map by orthology, which does not show that the pathway is active here.

[Reaction sequence 1]
1) D-Fructose 6-phosphate + D-Glyceraldehyde 3-phosphate <=> D-Erythrose 4-phosphate + D-Xylulose 5-phosphate (R01067, EC 2.2.1.1). Catalysed by transketolase: tkt (ACETK8_16950).
2) D-Erythrose 4-phosphate + D-Fructose 6-phosphate <=> Sedoheptulose 7-phosphate + D-Glyceraldehyde 3-phosphate. Sedoheptulose 7-phosphate + D-Glyceraldehyde 3-phosphate <=> D-Erythrose 4-phosphate + D-Fructose 6-phosphate (R08575, EC 2.2.1.2). Catalysed by transaldolase: fsa (ACETK8_00550).
3) Sedoheptulose 7-phosphate + D-Glyceraldehyde 3-phosphate <=> D-Ribose 5-phosphate + D-Xylulose 5-phosphate (R01641, EC 2.2.1.1). Catalysed by transketolase: tkt.
4) D-Xylulose 5-phosphate <=> D-Ribulose 5-phosphate. D-Ribulose 5-phosphate <=> D-Xylulose 5-phosphate (R01529, EC 5.1.3.1). Catalysed by ribulose-phosphate 3-epimerase: rpe (ACETK8_02615).
5) D-Ribulose 5-phosphate <=> D-Ribose 5-phosphate. D-Ribose 5-phosphate <=> D-Ribulose 5-phosphate (R01056, EC 5.3.1.6). Catalysed by ribose 5-phosphate isomerase A: rpiA (ACETK8_12580).

[Reaction sequence 2]
1) beta-D-Glucose 6-phosphate <=> D-Glucono-1,5-lactone 6-phosphate. beta-D-Glucose 6-phosphate + NADP+ <=> D-Glucono-1,5-lactone 6-phosphate + NADPH + H+ (R02736, EC 1.1.1.363, 1.1.1.49). Catalysed by glucose-6-phosphate 1-dehydrogenase: zwf (ACETK8_05190).
2) D-Glucono-1,5-lactone 6-phosphate <=> 6-Phospho-D-gluconate. D-Glucono-1,5-lactone 6-phosphate + H2O <=> 6-Phospho-D-gluconate (R02035, EC 3.1.1.31). Catalysed by 6-phosphogluconolactonase: pgl (ACETK8_05185).
3) 6-Phospho-D-gluconate <=> 2-Dehydro-3-deoxy-6-phospho-D-gluconate. 6-Phospho-D-gluconate <=> 2-Dehydro-3-deoxy-6-phospho-D-gluconate + H2O (R02036, EC 4.2.1.12). Catalysed by phosphogluconate dehydratase: edd (ACETK8_05180).
4) 2-Dehydro-3-deoxy-6-phospho-D-gluconate <=> D-Glyceraldehyde 3-phosphate + Pyruvate (R05605, EC 4.1.2.14). Catalysed by 2-dehydro-3-deoxyphosphogluconate aldolase / (4S)-4-hydroxy-2-oxoglutarate aldolase: ACETK8_04585.

[Reaction sequence 3]
1) Sulfate <=> Adenylyl sulfate. ATP + Sulfate <=> Diphosphate + Adenylyl sulfate (R00529, EC 2.7.7.4). Catalysed by bifunctional enzyme CysN/CysC: cysN (ACETK8_05360), cysC (ACETK8_14505); sulfate adenylyltransferase subunit 2: cysD (ACETK8_05355), cysD (ACETK8_14510).
2) Adenylyl sulfate <=> 3'-Phosphoadenylyl sulfate. ATP + Adenylyl sulfate <=> ADP + 3'-Phosphoadenylyl sulfate (R00509, EC 2.7.1.25). Catalysed by bifunctional enzyme CysN/CysC: cysN, cysC.
3) 3'-Phosphoadenylyl sulfate <=> Sulfite. Thioredoxin + 3'-Phosphoadenylyl sulfate <=> Thioredoxin disulfide + Sulfite + Adenosine 3',5'-bisphosphate (R02021, EC 1.8.4.8). Catalysed by phosphoadenosine phosphosulfate reductase: ACETK8_14535.
4) Sulfite <=> Hydrogen sulfide. Hydrogen sulfide + 3 NADP+ + 3 H2O <=> Sulfite + 3 NADPH + 3 H+ (R00858, EC 1.8.1.2). Catalysed by sulfite reductase (NADPH) flavoprotein alpha-component: ACETK8_15210; sulfite reductase (NADPH) hemoprotein beta-component: ACETK8_14530.

[Reaction sequence 4]
1) Phosphoenolpyruvate + CO2 <=> Oxaloacetate. Orthophosphate + Oxaloacetate <=> H2O + Phosphoenolpyruvate + CO2 (R00345, EC 4.1.1.31). Catalysed by phosphoenolpyruvate carboxylase: ppc (ACETK8_00005).
2) Oxaloacetate <=> (S)-Malate. (S)-Malate + NAD+ <=> Oxaloacetate + NADH + H+ (R00342, EC 1.1.1.37). Catalysed by malate dehydrogenase: mdh (ACETK8_01620).

[Reaction sequence 5]
1) (S)-Malate <=> Pyruvate + CO2. (S)-Malate + NADP+ <=> Pyruvate + CO2 + NADPH + H+ (R00216, EC 1.1.1.40). Catalysed by malate dehydrogenase (oxaloacetate-decarboxylating)(NADP+): ACETK8_02755.
2) Pyruvate <=> Phosphoenolpyruvate. ATP + Pyruvate + Orthophosphate <=> AMP + Phosphoenolpyruvate + Diphosphate (R00206, EC 2.7.9.1). Catalysed by pyruvate, orthophosphate dikinase: ppdK (ACETK8_16730).

[Reaction sequence 6 (genes listed for only part of it)]
1) CO2 + D-Ribulose 1,5-bisphosphate <=> 3-Phospho-D-glycerate. Reaction R00024. No gene is listed for this step.
2) 3-Phospho-D-glycerate <=> 3-Phospho-D-glyceroyl phosphate. ATP + 3-Phospho-D-glycerate <=> ADP + 3-Phospho-D-glyceroyl phosphate (R01512, EC 2.7.2.3). Catalysed by phosphoglycerate kinase: pgk (ACETK8_06375).
3) 3-Phospho-D-glyceroyl phosphate <=> D-Glyceraldehyde 3-phosphate. D-Glyceraldehyde 3-phosphate + Orthophosphate + NAD+ <=> 3-Phospho-D-glyceroyl phosphate + NADH + H+ (R01061, EC 1.2.1.12, 1.2.1.59). Catalysed by glyceraldehyde 3-phosphate dehydrogenase (phosphorylating): gap (ACETK8_06380); glyceraldehyde-3-phosphate dehydrogenase (NAD(P)+) (phosphorylating): ACETK8_00795. Alternatively: D-Glyceraldehyde 3-phosphate + Orthophosphate + NADP+ <=> 3-Phospho-D-glyceroyl phosphate + NADPH + H+ (R01063, EC 1.2.1.59). Catalysed by glyceraldehyde-3-phosphate dehydrogenase (NAD(P)+) (phosphorylating): ACETK8_00795.
4) D-Glyceraldehyde 3-phosphate <=> Glycerone phosphate (R01015, EC 5.3.1.1). Catalysed by triosephosphate isomerase (TIM): tpiA (ACETK8_11515).
5) D-Glyceraldehyde 3-phosphate + Glycerone phosphate <=> D-Fructose 1,6-bisphosphate. D-Fructose 1,6-bisphosphate <=> Glycerone phosphate + D-Glyceraldehyde 3-phosphate (R01068, EC 4.1.2.13). Catalysed by fructose-bisphosphate aldolase, class II: fba (ACETK8_06355).
6) D-Fructose 1,6-bisphosphate <=> D-Fructose 6-phosphate. D-Fructose 1,6-bisphosphate + H2O <=> D-Fructose 6-phosphate + Orthophosphate (R00762, EC 3.1.3.11). Catalysed by fructose-1,6-bisphosphatase II / sedoheptulose-1,7-bisphosphatase: glpX (ACETK8_11120).
7) D-Fructose 6-phosphate + D-Glyceraldehyde 3-phosphate <=> D-Erythrose 4-phosphate + D-Xylulose 5-phosphate. Reaction R01067 (tkt), as in step 1 of reaction sequence 1.
8) D-Erythrose 4-phosphate + Glycerone phosphate <=> Sedoheptulose 1,7-bisphosphate. Sedoheptulose 1,7-bisphosphate <=> Glycerone phosphate + D-Erythrose 4-phosphate (R01829, EC 4.1.2.13). Catalysed by fructose-bisphosphate aldolase, class II: fba.
9) From the product of step 7: D-Erythrose 4-phosphate + D-Fructose 6-phosphate <=> Sedoheptulose 7-phosphate + D-Glyceraldehyde 3-phosphate. Reaction R08575 (fsa), as in step 2 of reaction sequence 1.
10) From the product of step 8: Sedoheptulose 1,7-bisphosphate <=> Sedoheptulose 7-phosphate. Sedoheptulose 1,7-bisphosphate + H2O <=> Sedoheptulose 7-phosphate + Orthophosphate (R01845, EC 3.1.3.11, 3.1.3.37). Catalysed by fructose-1,6-bisphosphatase II / sedoheptulose-1,7-bisphosphatase: glpX.
11) Sedoheptulose 7-phosphate + D-Glyceraldehyde 3-phosphate <=> D-Ribose 5-phosphate + D-Xylulose 5-phosphate. Reaction R01641 (tkt), as in step 3 of reaction sequence 1.
12) D-Ribose 5-phosphate <=> D-Ribulose 5-phosphate. Reaction R01056 (rpiA), as in step 5 of reaction sequence 1.
13) From the product of step 11: D-Xylulose 5-phosphate <=> D-Ribulose 5-phosphate. Reaction R01529 (rpe), as in step 4 of reaction sequence 1.
14) D-Ribulose 5-phosphate <=> D-Ribulose 1,5-bisphosphate. Reaction R01523. No gene is listed for this step.

[Reaction sequence 7 (genes listed for only part of it)]
1) beta-D-Glucose 6-phosphate <=> D-Glucono-1,5-lactone 6-phosphate. Reaction R02736 (zwf), as in step 1 of reaction sequence 2. Alternatively: beta-D-Glucose 6-phosphate + NAD+ <=> D-Glucono-1,5-lactone 6-phosphate + NADH + H+ (R10907, EC 1.1.1.363). Catalysed by glucose-6-phosphate 1-dehydrogenase: zwf.
2) D-Glucono-1,5-lactone 6-phosphate <=> 6-Phospho-D-gluconate. Reaction R02035 (pgl), as in step 2 of reaction sequence 2.
3) 6-Phospho-D-gluconate <=> D-Ribulose 5-phosphate. Reaction R01528 or R10221. No gene is listed for this step.
4) D-Ribulose 5-phosphate <=> D-Xylulose 5-phosphate. Reaction R01529 (rpe), as in step 4 of reaction sequence 1.
5) From the product of step 3: D-Ribulose 5-phosphate <=> D-Ribose 5-phosphate. Reaction R01056 (rpiA), as in step 5 of reaction sequence 1.
6) D-Ribose 5-phosphate + D-Xylulose 5-phosphate <=> Sedoheptulose 7-phosphate + D-Glyceraldehyde 3-phosphate. Reaction R01641 (tkt), as in step 3 of reaction sequence 1.
7) Sedoheptulose 7-phosphate + D-Glyceraldehyde 3-phosphate <=> D-Erythrose 4-phosphate + D-Fructose 6-phosphate. Reaction R08575 (fsa), as in step 2 of reaction sequence 1.
8) D-Erythrose 4-phosphate + D-Xylulose 5-phosphate <=> D-Fructose 6-phosphate + D-Glyceraldehyde 3-phosphate. Reaction R01067 (tkt), as in step 1 of reaction sequence 1.
9) D-Fructose 6-phosphate <=> alpha-D-Glucose 6-phosphate. alpha-D-Glucose 6-phosphate <=> D-Fructose 6-phosphate (R13199, EC 5.3.1.9). Catalysed by glucose-6-phosphate isomerase: pgi (ACETK8_01770).
10) alpha-D-Glucose 6-phosphate <=> beta-D-Glucose 6-phosphate (R02739, EC 5.3.1.9). Catalysed by glucose-6-phosphate isomerase: pgi.

[Reaction sequence 8 (genes listed for only part of it)]
1) Acetyl-CoA <=> Pyruvate. Reaction R01196 or R10866. No gene is listed for this step.
2) Pyruvate <=> Phosphoenolpyruvate. Reaction R00206 (ppdK), as in step 2 of reaction sequence 5.
3) Phosphoenolpyruvate <=> Oxaloacetate. Reaction R00345 (ppc), as in step 1 of reaction sequence 4.
4) Oxaloacetate <=> (S)-Malate. Reaction R00342 (mdh), as in step 2 of reaction sequence 4.
5) (S)-Malate <=> Fumarate. (S)-Malate <=> Fumarate + H2O (R01082, EC 4.2.1.2). Catalysed by fumarate hydratase, class II: fumC (ACETK8_09870).
6) Fumarate <=> Succinate. Quinone + Succinate <=> Hydroquinone + Fumarate (R02164, EC 1.3.5.1). Catalysed by succinate dehydrogenase flavoprotein subunit: sdhA (ACETK8_01650); succinate dehydrogenase iron-sulfur subunit: ACETK8_01655; succinate dehydrogenase cytochrome b subunit: sdhC (ACETK8_01640); succinate dehydrogenase membrane anchor subunit: ACETK8_01645.
7) Succinate <=> Succinyl-CoA. ATP + Succinate + CoA <=> ADP + Orthophosphate + Succinyl-CoA (R00405, EC 6.2.1.5). Catalysed by succinyl-CoA synthetase alpha subunit: sucD (ACETK8_03095); succinyl-CoA synthetase beta subunit: sucC (ACETK8_03075).
8) Succinyl-CoA <=> 2-Oxoglutarate. Reaction R01197. No gene is listed for this step.
9) 2-Oxoglutarate <=> Isocitrate. Isocitrate + NADP+ <=> 2-Oxoglutarate + CO2 + NADPH + H+ (R00267, EC 1.1.1.42). Catalysed by isocitrate dehydrogenase: ACETK8_05895.
10) Isocitrate <=> cis-Aconitate. Isocitrate <=> cis-Aconitate + H2O (R01900, EC 4.2.1.3). Catalysed by aconitate hydratase A / 2-methylisocitrate dehydratase: acnA (ACETK8_19815).
11) cis-Aconitate <=> Citrate. Citrate <=> cis-Aconitate + H2O (R01325, EC 4.2.1.3). Catalysed by aconitate hydratase A / 2-methylisocitrate dehydratase: acnA.
12) Citrate <=> (3S)-Citryl-CoA. Reaction R01322. No gene is listed for this step.
13) (3S)-Citryl-CoA <=> Oxaloacetate + Acetyl-CoA. Reaction R00354. No gene is listed for this step.

[Reaction sequence 9 (genes listed for only part of it)]
1) Acetyl-CoA <=> Acetoacetyl-CoA. 2 Acetyl-CoA <=> CoA + Acetoacetyl-CoA (R00238, EC 2.3.1.16, 2.3.1.9). Catalysed by acetyl-CoA C-acetyltransferase: ACETK8_03565, ACETK8_04345, ACETK8_05730, ACETK8_05765, ACETK8_07955, ACETK8_09350; acetyl-CoA acyltransferase: ACETK8_04165.
2) Acetoacetyl-CoA <=> (R)-3-Hydroxybutanoyl-CoA. (R)-3-Hydroxybutanoyl-CoA + NADP+ <=> Acetoacetyl-CoA + NADPH + H+ (R01977, EC 1.1.1.36). Catalysed by acetoacetyl-CoA reductase: phbB (ACETK8_18930).
3) (R)-3-Hydroxybutanoyl-CoA <=> Crotonoyl-CoA. (R)-3-Hydroxybutanoyl-CoA <=> Crotonoyl-CoA + H2O (R03027, EC 4.2.1.55). Catalysed by 3-hydroxybutyryl-CoA dehydratase: ACETK8_08790.
4) Crotonoyl-CoA <=> (2S)-Ethylmalonyl-CoA. Reaction R09291. No gene is listed for this step.
5) (2S)-Ethylmalonyl-CoA <=> (2R)-Ethylmalonyl-CoA (R09979, EC 5.1.99.1). Catalysed by methylmalonyl-CoA/ethylmalonyl-CoA epimerase: mce (ACETK8_13990).
6) (2R)-Ethylmalonyl-CoA <=> (2S)-Methylsuccinyl-CoA. Reaction R09292. No gene is listed for this step.
7) (2S)-Methylsuccinyl-CoA <=> 2-Methylfumaryl-CoA. Reaction R09293. No gene is listed for this step.
8) 2-Methylfumaryl-CoA <=> L-erythro-3-Methylmalyl-CoA. Reaction R05076. No gene is listed for this step.
9) L-erythro-3-Methylmalyl-CoA <=> Propanoyl-CoA + Glyoxylate. Reaction R00934. No gene is listed for this step.
10) Glyoxylate <=> L-Malyl-CoA. Reaction R00473. No gene is listed for this step.
11) L-Malyl-CoA <=> (S)-Malate. Reaction R10612. No gene is listed for this step.
12) From the product of step 9: Propanoyl-CoA <=> (S)-Methylmalonyl-CoA. ATP + Propanoyl-CoA + HCO3- <=> ADP + Orthophosphate + (S)-Methylmalonyl-CoA (R01859, EC 6.4.1.3). Catalysed by propionyl-CoA carboxylase alpha subunit: ACETK8_08350; propionyl-CoA carboxylase beta subunit: ACETK8_13870.
13) (S)-Methylmalonyl-CoA <=> (R)-Methylmalonyl-CoA. (R)-Methylmalonyl-CoA <=> (S)-Methylmalonyl-CoA (R02765, EC 5.1.99.1). Catalysed by methylmalonyl-CoA/ethylmalonyl-CoA epimerase: mce.
14) (R)-Methylmalonyl-CoA <=> Succinyl-CoA (R00833, EC 5.4.99.2). Catalysed by methylmalonyl-CoA mutase: scpA (ACETK8_18755), ACETK8_18760.

[Reaction sequence 10 (genes listed for only part of it)]
1) D-Galacturonate <=> D-Tagaturonate (R01983, EC 5.3.1.12). Catalysed by glucuronate isomerase: uxaC (ACETK8_04065).
2) D-Tagaturonate <=> D-Altronate. Reaction R02555. No gene is listed for this step.
3) D-Altronate <=> 2-Dehydro-3-deoxy-D-gluconate. Reaction R01540. No gene is listed for this step.
4) 2-Dehydro-3-deoxy-D-gluconate <=> 2-Dehydro-3-deoxy-6-phospho-D-gluconate. ATP + 2-Dehydro-3-deoxy-D-gluconate <=> ADP + 2-Dehydro-3-deoxy-6-phospho-D-gluconate (R01541, EC 2.7.1.45). Catalysed by 2-dehydro-3-deoxygluconokinase: ACETK8_18800.
5) 2-Dehydro-3-deoxy-6-phospho-D-gluconate <=> Pyruvate + D-Glyceraldehyde 3-phosphate. Reaction R05605 (ACETK8_04585), as in step 4 of reaction sequence 2.

[Reaction sequence 11 (genes listed for only part of it)]
1) S,S-Dimethyl-beta-propiothetin <=> 3-(Methylthio)propanoate. Reaction R10333. No gene is listed for this step.
2) 3-(Methylthio)propanoate <=> 3-(Methylthio)propanoyl-CoA. ATP + 3-(Methylthio)propanoate + CoA <=> AMP + Diphosphate + 3-(Methylthio)propanoyl-CoA (R10820, EC 6.2.1.44). Catalysed by 3-(methylthio)propionyl---CoA ligase: ACETK8_07215, ACETK8_14935, ACETK8_17170.
3) 3-(Methylthio)propanoyl-CoA <=> 3-(Methylthio)acryloyl-CoA. 3-(Methylthio)propanoyl-CoA + Acceptor <=> 3-(Methylthio)acryloyl-CoA + Reduced acceptor (R11130, EC 1.3.99.41). Catalysed by 3-(methylsulfanyl)propanoyl-CoA dehydrogenase: ACETK8_04450, ACETK8_10125.
4) 3-(Methylthio)acryloyl-CoA <=> Methanethiol + Acetaldehyde. Reaction R10936. No gene is listed for this step.

[Further reactions]
* Acetyl-CoA <=> Malonyl-CoA. ATP + Acetyl-CoA + HCO3- <=> ADP + Orthophosphate + Malonyl-CoA (R00742, EC 6.4.1.2). Catalysed by acetyl-CoA carboxylase, biotin carboxylase subunit: accC (ACETK8_09515); acetyl-CoA carboxylase carboxyl transferase subunit alpha: ACETK8_08640; acetyl-CoA carboxylase carboxyl transferase subunit beta: accD (ACETK8_04390); acetyl-CoA carboxylase biotin carboxyl carrier protein: accB (ACETK8_09520).
* 3-Hydroxypropionyl-CoA <=> Propenoyl-CoA. 3-Hydroxypropionyl-CoA <=> Propenoyl-CoA + H2O (R03045, EC 4.2.1.17). Catalysed by 3-hydroxyacyl-CoA dehydrogenase / enoyl-CoA hydratase / 3-hydroxybutyryl-CoA epimerase: ACETK8_03560.
* Crotonoyl-CoA <=> (S)-3-Hydroxybutanoyl-CoA. (S)-3-Hydroxybutanoyl-CoA <=> Crotonoyl-CoA + H2O (R03026, EC 4.2.1.17). Catalysed by 3-hydroxyacyl-CoA dehydrogenase / enoyl-CoA hydratase / 3-hydroxybutyryl-CoA epimerase: ACETK8_03560.
* (S)-3-Hydroxybutanoyl-CoA <=> Acetoacetyl-CoA. (S)-3-Hydroxybutanoyl-CoA + NAD+ <=> Acetoacetyl-CoA + NADH + H+ (R01975, EC 1.1.1.35). Catalysed by 3-hydroxyacyl-CoA dehydrogenase / enoyl-CoA hydratase / 3-hydroxybutyryl-CoA epimerase: ACETK8_03560.
* 2-Hydroxy-2,4-pentadienoate <=> 4-Hydroxy-2-oxopentanoate. 2-Hydroxy-2,4-pentadienoate + H2O <=> 4-Hydroxy-2-oxopentanoate (R02601, EC 4.2.1.80). Catalysed by 2-keto-4-pentenoate hydratase: ACETK8_18770.
* Oxaloacetate + Acetyl-CoA <=> Citrate. Citrate + CoA <=> Acetyl-CoA + H2O + Oxaloacetate (R00351, EC 2.3.3.1). Catalysed by citrate synthase: gltA (ACETK8_11565), ACETK8_18095.
* Isocitrate <=> Oxalosuccinate. Isocitrate + NADP+ <=> Oxalosuccinate + NADPH + H+ (R01899, EC 1.1.1.42). Catalysed by isocitrate dehydrogenase: ACETK8_05895.
* Oxalosuccinate <=> 2-Oxoglutarate. Oxalosuccinate <=> 2-Oxoglutarate + CO2 (R00268, EC 1.1.1.42). Catalysed by isocitrate dehydrogenase: ACETK8_05895.
* 2-Oxoglutarate <=> L-Glutamate. L-Glutamate + NADP+ + H2O <=> 2-Oxoglutarate + Ammonia + NADPH + H+ (R00248, EC 1.4.1.13). Catalysed by glutamate synthase (NADPH) large chain: gltB (ACETK8_17895); glutamate synthase (NADPH) small chain: ACETK8_17890.
* 5-Oxopentanoate <=> Glutarate. 5-Oxopentanoate + NAD+ + H2O <=> Glutarate + NADH + H+ (R02401, EC 1.2.1.20). Catalysed by succinate-semialdehyde dehydrogenase / glutarate-semialdehyde dehydrogenase: ACETK8_00425.
* Glutarate <=> Glutaryl-CoA. Glutarate + Succinyl-CoA <=> Glutaryl-CoA + Succinate (R13035, EC 2.8.3.-). Catalysed by glutaryl-CoA transferase: ACETK8_03125.
* Glutaryl-CoA <=> Crotonoyl-CoA. Glutaryl-CoA + Electron-transferring flavoprotein <=> Crotonoyl-CoA + Reduced electron-transferring flavoprotein + CO2 (R02488, EC 1.3.8.6). Catalysed by glutaryl-CoA dehydrogenase: ACETK8_03135.
* L-2-Aminoadipate 6-semialdehyde <=> L-2-Aminoadipate (R13037). Catalysed by L-aminoadipate-semialdehyde dehydrogenase: ACETK8_04980.
* Glycine <=> L-Serine. 5,10-Methylenetetrahydrofolate + Glycine + H2O <=> Tetrahydrofolate + L-Serine (R00945, EC 2.1.2.1). Catalysed by glycine hydroxymethyltransferase: glyA (ACETK8_10320).
* Hydroxypyruvate <=> D-Glycerate. D-Glycerate + NAD+ <=> Hydroxypyruvate + NADH + H+ (R01388, EC 1.1.1.26). Catalysed by glyoxylate reductase: ACETK8_03380.
* 2-Phospho-D-glycerate <=> Phosphoenolpyruvate. 2-Phospho-D-glycerate <=> Phosphoenolpyruvate + H2O (R00658, EC 4.2.1.11). Catalysed by enolase 1/2/3: eno (ACETK8_11400).
* trans-Cinnamate <=> cis-3-(3-Carboxyethenyl)-3,5-cyclohexadiene-1,2-diol. trans-Cinnamate + Oxygen + NADH + H+ <=> cis-3-(3-Carboxyethenyl)-3,5-cyclohexadiene-1,2-diol + NAD+ (R06783, EC 1.14.12.19). Catalysed by 3-phenylpropionate/trans-cinnamate dioxygenase ferredoxin reductase component: ACETK8_15090, ACETK8_17560.
* 2-(1,2-Epoxy-1,2-dihydrophenyl)acetyl-CoA <=> 2-Oxepin-2(3H)-ylideneacetyl-CoA (R09837, EC 5.3.3.18). Catalysed by 2-(1,2-epoxy-1,2-dihydrophenyl)acetyl-CoA isomerase: ACETK8_14705.
* 3-Oxo-5,6-dehydrosuberyl-CoA <=> 5-Carboxy-2-pentenoyl-CoA. 3-Oxo-5,6-dehydrosuberyl-CoA + CoA <=> 5-Carboxy-2-pentenoyl-CoA + Acetyl-CoA (R09839, EC 2.3.1.223). Catalysed by 2-(1,2-epoxy-1,2-dihydrophenyl)acetyl-CoA isomerase: ACETK8_14705.
* 5-Carboxy-2-pentenoyl-CoA <=> (3S)-3-Hydroxyadipyl-CoA. 5-Carboxy-2-pentenoyl-CoA + H2O <=> (3S)-3-Hydroxyadipyl-CoA (R06942, EC 4.2.1.17). Catalysed by 3-hydroxyacyl-CoA dehydrogenase / enoyl-CoA hydratase / 3-hydroxybutyryl-CoA epimerase: ACETK8_03560.
* (3S)-3-Hydroxyadipyl-CoA <=> 3-Oxoadipyl-CoA. (3S)-3-Hydroxyadipyl-CoA + NAD+ <=> 3-Oxoadipyl-CoA + NADH + H+ (R06941, EC 1.1.1.157, 1.1.1.35). Catalysed by 3-hydroxybutyryl-CoA dehydrogenase: ACETK8_02785; 3-hydroxyacyl-CoA dehydrogenase / enoyl-CoA hydratase / 3-hydroxybutyryl-CoA epimerase: ACETK8_03560.
* 3-Oxoadipyl-CoA <=> Succinyl-CoA. Succinyl-CoA + Acetyl-CoA <=> CoA + 3-Oxoadipyl-CoA (R00829, EC 2.3.1.16). Catalysed by acetyl-CoA acyltransferase: ACETK8_04165.
* Acetate <=> Acetyl-CoA. ATP + Acetate + CoA <=> AMP + Diphosphate + Acetyl-CoA (R00235, EC 6.2.1.1). Catalysed by acetyl-CoA synthetase: acs (ACETK8_08165).
* 10-Formyltetrahydrofolate <=> 5,10-Methenyltetrahydrofolate. 5,10-Methenyltetrahydrofolate + H2O <=> 10-Formyltetrahydrofolate + H+ (R01655, EC 3.5.4.9). Catalysed by methylenetetrahydrofolate dehydrogenase (NADP+) / methenyltetrahydrofolate cyclohydrolase: folD (ACETK8_07525).
* 5,10-Methenyltetrahydrofolate <=> 5,10-Methylenetetrahydrofolate. 5,10-Methylenetetrahydrofolate + NADP+ <=> 5,10-Methenyltetrahydrofolate + NADPH (R01220, EC 1.5.1.5). Catalysed by methylenetetrahydrofolate dehydrogenase (NADP+) / methenyltetrahydrofolate cyclohydrolase: folD.
* 5,10-Methylenetetrahydrofolate <=> 5-Methyltetrahydrofolate. 5-Methyltetrahydrofolate + NAD+ <=> 5,10-Methylenetetrahydrofolate + NADH + H+ (R07168, EC 1.5.1.54). Catalysed by methylenetetrahydrofolate reductase (NADH): metF (ACETK8_07260).
* Naphthalene <=> cis-1,2-Dihydronaphthalene-1,2-diol. Naphthalene + Oxygen + NADH + H+ <=> cis-1,2-Dihydronaphthalene-1,2-diol + NAD+ (R02968, EC 1.14.12.12). Catalysed by naphthalene 1,2-dioxygenase ferredoxin component: ACETK8_15075.
* (2R)-3-Sulfolactate <=> 3-Sulfopyruvate. (2R)-3-Sulfolactate + NAD+ <=> 3-Sulfopyruvate + NADH + H+ (R07136, EC 1.1.1.37). Catalysed by malate dehydrogenase: mdh.
* L-Aspartate <=> 4-Phospho-L-aspartate. ATP + L-Aspartate <=> ADP + 4-Phospho-L-aspartate (R00480, EC 2.7.2.4). Catalysed by aspartate kinase: ACETK8_01535.
* 4-Phospho-L-aspartate <=> L-Aspartate 4-semialdehyde. L-Aspartate 4-semialdehyde + Orthophosphate + NADP+ <=> 4-Phospho-L-aspartate + NADPH + H+ (R02291, EC 1.2.1.11). Catalysed by aspartate-semialdehyde dehydrogenase: ACETK8_01605.
* 3-Oxopropanoate <=> Acetyl-CoA. 3-Oxopropanoate + CoA + NAD+ <=> Acetyl-CoA + CO2 + NADH + H+ (R00705, EC 1.2.1.18, 1.2.1.27). Catalysed by malonate-semialdehyde dehydrogenase (acetylating) / methylmalonate-semialdehyde dehydrogenase: ACETK8_02915, ACETK8_14685.
* 3-Oxopropanoate <=> Acetyl-CoA. 3-Oxopropanoate + CoA + NADP+ <=> Acetyl-CoA + CO2 + NADPH + H+ (R00706, EC 1.2.1.18). Catalysed by malonate-semialdehyde dehydrogenase (acetylating) / methylmalonate-semialdehyde dehydrogenase: ACETK8_02915, ACETK8_14685.
* Thiosulfate <=> Tetrathionate. 2 Thiosulfate + 2 Ferricytochrome c <=> Tetrathionate + 2 Ferrocytochrome c (R00029, EC 1.8.2.2). Catalysed by thiosulfate dehydrogenase: ACETK8_13085.
* Thiosulfate <=> Sulfate. Thiosulfate + 5 H2O + 8 Ferricytochrome c <=> 2 Sulfate + 8 Ferrocytochrome c + 10 H+ (R10151). Catalysed by S-sulfosulfanyl-L-cysteine sulfohydrolase: ACETK8_12960.
* Salicylate <=> 2,5-Dihydroxybenzoate. Salicylate + NADH + Oxygen + H+ <=> 2,5-Dihydroxybenzoate + NAD+ + H2O (R07709, EC 1.14.13.172). Catalysed by naphthalene 1,2-dioxygenase ferredoxin component: ACETK8_15075; salicylate 5-hydroxylase large subunit: ACETK8_15085; salicylate 5-hydroxylase small subunit: ACETK8_15080.
* Salicylate <=> 2,5-Dihydroxybenzoate. Salicylate + NADPH + Oxygen + H+ <=> 2,5-Dihydroxybenzoate + NADP+ + H2O (R07710, EC 1.14.13.172). Catalysed by naphthalene 1,2-dioxygenase ferredoxin component: ACETK8_15075; salicylate 5-hydroxylase large subunit: ACETK8_15085; salicylate 5-hydroxylase small subunit: ACETK8_15080.
* (Z)-But-2-ene-1,2,3-tricarboxylate <=> (2S,3R)-3-Hydroxybutane-1,2,3-tricarboxylate. (2S,3R)-3-Hydroxybutane-1,2,3-tricarboxylate <=> (Z)-But-2-ene-1,2,3-tricarboxylate + H2O (R04425, EC 4.2.1.99). Catalysed by aconitate hydratase A / 2-methylisocitrate dehydratase: acnA.
* Acetaldehyde <=> Acetate. Acetaldehyde + NADP+ + H2O <=> Acetate + NADPH + H+ (R00711, EC 1.2.1.-). Catalysed by aldehyde dehydrogenase: ACETK8_18240.
* Glycolate <=> Glyoxylate. Glycolate + NAD+ <=> Glyoxylate + NADH + H+ (R00717, EC 1.1.1.26). Catalysed by glyoxylate reductase: ACETK8_03380.
* Succinate <=> Succinyl-CoA. Succinyl-CoA + Acetate <=> Acetyl-CoA + Succinate (R10343, EC 2.8.3.18). Catalysed by succinyl-CoA:acetate CoA-transferase: ACETK8_00735.
* Fumarate + Acetoacetate <=> 4-Fumarylacetoacetate. Acetoacetate + Fumarate <=> 4-Fumarylacetoacetate + H2O (R01364, EC 3.7.1.2). Catalysed by fumarylacetoacetate (FAA) hydrolase: ACETK8_03880.
* (S)-Malate <=> Glyoxylate. (S)-Malate + CoA <=> Acetyl-CoA + H2O + Glyoxylate (R00472, EC 2.3.3.9). Catalysed by malate synthase: ACETK8_17920.
* Pyruvate <=> Phosphoenolpyruvate. ATP + Pyruvate <=> ADP + Phosphoenolpyruvate (R00200, EC 2.7.1.40). Catalysed by pyruvate kinase: pyk (ACETK8_17725).
* Pyruvate <=> Acetyl-CoA. Pyruvate + CoA + NAD+ <=> Acetyl-CoA + CO2 + NADH + H+ (R00209, EC 1.2.1.104). Catalysed by pyruvate dehydrogenase E1 component subunit alpha: pdhA (ACETK8_11410); pyruvate dehydrogenase E1 component subunit beta: ACETK8_11415; dihydrolipoyl dehydrogenase: lpdA (ACETK8_00580), lpdA (ACETK8_03500), lpdA (ACETK8_11445), lpdA (ACETK8_13475); pyruvate dehydrogenase E2 component (dihydrolipoyllysine-residue acetyltransferase): ACETK8_11430.
* Succinate semialdehyde <=> Succinate. Succinate semialdehyde + NAD+ + H2O <=> Succinate + NADH + H+ (R00713, EC 1.2.1.16). Catalysed by succinate-semialdehyde dehydrogenase / glutarate-semialdehyde dehydrogenase: ACETK8_00425.
* Succinate semialdehyde <=> Succinate. Succinate semialdehyde + NADP+ + H2O <=> Succinate + NADPH + H+ (R00714, EC 1.2.1.16, 1.2.1.79). Catalysed by succinate-semialdehyde dehydrogenase / glutarate-semialdehyde dehydrogenase: ACETK8_00425.
* (S)-3-Hydroxybutanoyl-CoA <=> Acetoacetyl-CoA. (S)-3-Hydroxybutanoyl-CoA + NADP+ <=> Acetoacetyl-CoA + NADPH + H+ (R01976, EC 1.1.1.157). Catalysed by 3-hydroxybutyryl-CoA dehydrogenase: ACETK8_02785.
* Oxaloacetate <=> Phosphoenolpyruvate. GTP + Oxaloacetate <=> GDP + Phosphoenolpyruvate + CO2 (R00431, EC 4.1.1.32). Catalysed by phosphoenolpyruvate carboxykinase (GTP): ACETK8_12870.
* Oxaloacetate <=> Phosphoenolpyruvate. ITP + Oxaloacetate <=> IDP + Phosphoenolpyruvate + CO2 (R00726, EC 4.1.1.32). Catalysed by phosphoenolpyruvate carboxykinase (GTP): ACETK8_12870.
* L-Glutamate <=> L-Glutamine. 2 L-Glutamate + NADP+ <=> L-Glutamine + 2-Oxoglutarate + NADPH + H+ (R00114, EC 1.4.1.13). Catalysed by glutamate synthase (NADPH) large chain: gltB; glutamate synthase (NADPH) small chain: ACETK8_17890.
* L-Glutamate <=> 2-Oxoglutarate. L-Glutamate + NAD+ + H2O <=> 2-Oxoglutarate + Ammonia + NADH + H+ (R00243, EC 1.4.1.2). Catalysed by glutamate dehydrogenase: ACETK8_02125.
* 2-Oxoglutarate <=> Succinyl-CoA. 2-Oxoglutarate + CoA + NAD+ <=> Succinyl-CoA + CO2 + NADH + H+ (R08549, EC 1.2.1.105). Catalysed by 2-oxoglutarate dehydrogenase E1 component: ACETK8_03100; dihydrolipoyl dehydrogenase: lpdA; 2-oxoglutarate dehydrogenase E2 component (dihydrolipoamide succinyltransferase): odhB (ACETK8_03105).
* L-Glutamate <=> L-Glutamyl-tRNA(Glu). tRNA(Glu) + L-Glutamate + ATP <=> L-Glutamyl-tRNA(Glu) + Diphosphate + AMP (R05578, EC 6.1.1.17). Catalysed by glutamyl-tRNA synthetase: gltX (ACETK8_11560), gltX (ACETK8_12035).
* 5-Aminolevulinate <=> Porphobilinogen. 2 5-Aminolevulinate <=> Porphobilinogen + 2 H2O (R00036, EC 4.2.1.24). Catalysed by porphobilinogen synthase: hemB (ACETK8_10270).

The pathway described above: Microbial metabolism in diverse environments - Brevundimonas staleyi
KEGG pathway bsta01120
Class: Pathway map
